L-methionine biosynthesis II (plants) in Phytophthora infestans
Subsystem of phaeogem Phytophthora infestans, a genome-scale metabolic model of Phytophthora infestans. It holds 5 reactions and 8 genes.

1. 5-methyltetrahydropteroyltri-L-glutamate:L-homocysteine S-methyltransferase (HOMOCYSMET-RXN)
   5-methyltetrahydropteroyl tri-L-glutamate + L-homocysteine → tetrahydropteroyl tri-L-glutamate + L-methionine  (cytosol)
   Genes: (PITG_01072T0) or (PITG_01804T0)

2. ATP:L-homoserine O-phosphotransferase (HOMOSERKIN-RXN)
   L-homoserine + ATP → O-phospho-L-homoserine + ADP + H+  (cytosol)
   Genes: (PITG_12300T0) or (PITG_02198T0)

3. cystathionine gamma-synthase (CYSPH-RXN)
   L-cysteine + O-phospho-L-homoserine → L-cystathionine + phosphate  (cytosol)
   Genes: (PITG_13402T0) or (PITG_08445T0) or (PITG_04466T0)

4. RXN-15124
   2-aminoprop-2-enoate → 2-iminopropanoate  (cytosol)

5. RXN-15127
   2-iminopropanoate + H2O → ammonium + pyruvate  (cytosol)
   Genes: PITG_00939T0

Genes: PITG_13402T0, PITG_08445T0, PITG_04466T0, PITG_01072T0, PITG_01804T0, PITG_12300T0, PITG_02198T0, PITG_00939T0